Bile acid metabolism in Lactobacillus iners SPIN 2503V10 D
Subsystem of AGORA2 Lactobacillus iners SPIN 2503V10 D, a genome-scale metabolic model of Lactobacillus iners SPIN 2503V10 D, version 2.01. It holds 3 reactions and 2 genes.
Reactions are grouped by the subsystem they have in other AGORA2 strains.

1. 7alpha,12alpha-dihydroxy-3-oxochol-4-enoate hydro-lyase
   7alpha,12alpha-Dihydroxy-3-oxochol-4-enoate <=> Water + 12alpha-Hydroxy-3-oxochola-4,6-dienoate  (cytoplasm)
   Genes: eno [WP_006729589.1] or eno [WP_006729892.1]

2. Glycodeoxycholate hydrolysis by bile salt hydrolase (EC 3.5.1.24)
   Glycodeoxycholic Acid + Water => deoxycholic acid + Glycine + proton  (extracellular)
   Genes: HMPREF9215_RS02035

3. Taurodeoxycholate hydrolysis by bile salt hydrolase (EC 3.5.1.24)
   Water + Taurodeoxycholic acid => deoxycholic acid + Taurine  (extracellular)
   Genes: HMPREF9215_RS02035